# RNA polymerase - Mycobacterium canettii CIPT 140070010
KEGG pathway mcx03020
Organism: Mycobacterium canettii CIPT 140070010 (Prokaryotes > Bacteria > Actinomycetota > Mycobacterium)
Projected from a reference pathway through KEGG orthologs, so not all of it need apply to this organism.
Class: Genetic Information Processing > Transcription

Genes
- rpoB (BN42_20417): DNA-directed RNA polymerase (beta chain) RpoB (transcriptase beta chain) (RNA polymerase beta subunit) [K03043; EC 2.7.7.6]
- rpoC (BN42_20418): DNA-directed RNA polymerase (beta' chain) RpoC (transcriptase beta' chain) (RNA polymerase beta' subunit) [K03046; EC 2.7.7.6]
- rpoA (BN42_50135): Putative DNA-directed RNA polymerase (alpha chain) RpoA (transcriptase alpha chain) (RNA polymerase alpha subunit) (DNA-directed RNA nucleotidyltransferase) [K03040; EC 2.7.7.6]
- rpoZ (BN42_21307): DNA-directed RNA polymerase (omega chain) RpoZ (transcriptase omega chain) (RNA polymerase omega subunit) [K03060; EC 2.7.7.6]
